# Nitrogen metabolism - Lysinibacillus sp. 2017
KEGG pathway lyz00910
Organism: Lysinibacillus sp. 2017 (Prokaryotes > Bacteria > Bacilli > Lysinibacillus)
The steps and any description are KEGG's general ones. This genome's genes are matched to them by orthology.
Class: Metabolism > Energy metabolism

The biological process of the nitrogen cycle is a complex interplay among different microorganisms catalyzing different reactions, where nitrogen is found in various oxidation states ranging from +5 in nitrate to -3 in ammonia. The core nitrogen cycle involves four reduction pathways and two oxidation pathways. Nitrogen fixation is the process of reducing atmospheric molecular nitrogen to ammonia, a biologically useful reduced form incorporated into amino acids and other vital compounds. The ability of fixing atmospheric nitrogen by the nitrogenase enzyme complex is present in restricted prokaryotes (diazotrophs). The other reduction pathways are assimilatory nitrate reduction and dissimilatory nitrate reduction both for conversion to ammonia, and denitrification. Denitrification is a respiration in which nitrate or nitrite is reduced as a terminal electron acceptor under low oxygen or anoxic conditions, producing gaseous nitrogen compounds (N2, NO and N2O) to the atmosphere. The two oxidation pathways are nitrification and anaerobic ammonium oxidation (anammox). Nitrification is the oxidation of ammonia (NH3) with oxygen into nitrite followed by the oxidation of nitrite into nitrate. The first step is performed by ammonia-oxidizing microorganisms (e.g., Nitrosomonas and Nitrosococcus) and the second step by nitrite-oxidizing microorganisms (e.g., Nitrobacter). Anammox is a biochemical process of oxidizing ammonium (NH4+) into dinitrogen gas (N2) using nitrite as an electron acceptor. It occurs in the anammoxosome, a membrane bound compartment inside the cytoplasm, of anammox bacteria (e.g., Planctomycetes).

## Reactions
* Ammonia => L-Glutamine. ATP + L-Glutamate + Ammonia <=> ADP + Orthophosphate + L-Glutamine (R00253, EC 6.3.1.2). Catalysed by glutamine synthetase: glnA (DCE79_12145), glnA (DCE79_05560).
* L-Glutamate <=> Ammonia. L-Glutamate + NAD+ + H2O <=> 2-Oxoglutarate + Ammonia + NADH + H+ (R00243, EC 1.4.1.2). Catalysed by glutamate dehydrogenase: DCE79_14080.
* L-Glutamate <=> Ammonia. L-Glutamate + NADP+ + H2O <=> 2-Oxoglutarate + Ammonia + NADPH + H+ (R00248, EC 1.4.1.13, 1.4.1.4). Catalysed by glutamate dehydrogenase (NADP+): DCE79_06420; glutamate synthase (NADPH) large chain: DCE79_14285; glutamate synthase (NADPH) small chain: DCE79_14280.
* L-Glutamine => L-Glutamate. 2 L-Glutamate + NADP+ <=> L-Glutamine + 2-Oxoglutarate + NADPH + H+ (R00114, EC 1.4.1.13). Catalysed by glutamate synthase (NADPH) large chain: DCE79_14285; glutamate synthase (NADPH) small chain: DCE79_14280.
* CO2 => HCO3-. HCO3- + H+ <=> CO2 + H2O (R10092, EC 4.2.1.1). Catalysed by carbonic anhydrase: DCE79_15960, DCE79_06945; carbonic anhydrase: DCE79_01470.
* 2-Nitropropane => Nitrite. Ethylnitronate + Oxygen + Reduced FMN <=> Acetaldehyde + Nitrite + FMN + H2O (R00025, EC 1.13.12.16). Catalysed by nitronate monooxygenase: DCE79_11310, DCE79_05000.
* Formamide => Ammonia + Formate. Formamide + H2O <=> Formate + Ammonia (R00524, EC 3.5.1.49). Catalysed by formamidase: DCE79_00765.
